Lactobacillus brevis strain EF (Tjmoutinho/Lactobacillus): Butanoate metabolism
Organism: Levilactobacillus brevis
3 reactions and 2 genes.
The model file names no subsystems; reactions are grouped by the subsystem or pathway that their identifiers have in BiGG, VMH, KEGG or MetaCyc, so a group may be only a fragment of its pathway.

reaction | equation | compartment | EC | gene rule | PMID
(R,R)-Butane-2,3-diol:NAD+ oxidoreductase | NAD + BDOH ⇌ NADH + H+ + ACTN | cytosol | 1.1.1.4 | 1580__SBML_DOTpSBML_DOT__peg_._2825 | -
(R)-Acetoin racemase | ACTN ⇌ (S)-Acetoin | cytosol | 5.1.2.4 | 1580__SBML_DOTpSBML_DOT__peg_._1884 | -
Acetoin:NAD+ oxidoreductase | NAD + ACTN ⇌ NADH + H+ + DTYL | cytosol | 1.1.1.-, 1.1.1.304, 1.1.1.5 | 1580__SBML_DOTpSBML_DOT__peg_._2825 | -